A KEGG organism pathway
Organism: Erythrobacter aureus (Prokaryotes > Bacteria > Alphaproteobacteria > Erythrobacter)
The steps and any description are KEGG's general ones. This genome's genes are matched to them by orthology.
Only part of this genome's gene assignments is listed here.

Reaction sequence 1:
(1) Pyruvate => (S)-2-Acetolactate. (S)-2-Acetolactate + CO2 <=> 2 Pyruvate (R00226, EC 2.2.1.6). Catalysed by acetolactate synthase I/II/III large subunit: DVR09_07860, ilvB (DVR09_09225); acetolactate synthase I/III small subunit: DVR09_09215.
(2) (S)-2-Acetolactate <=> 3-Hydroxy-3-methyl-2-oxobutanoic acid (R05071, EC 1.1.1.86). Catalysed by ketol-acid reductoisomerase: DVR09_09210.
(3) 3-Hydroxy-3-methyl-2-oxobutanoic acid => (R)-2,3-Dihydroxy-3-methylbutanoate. (R)-2,3-Dihydroxy-3-methylbutanoate + NADP+ <=> 3-Hydroxy-3-methyl-2-oxobutanoic acid + NADPH + H+ (R04440, EC 1.1.1.86). Catalysed by ketol-acid reductoisomerase: DVR09_09210.
  Alternative to steps 2-3: (S)-2-Acetolactate => (R)-2,3-Dihydroxy-3-methylbutanoate. (R)-2,3-Dihydroxy-3-methylbutanoate + NADP+ <=> (S)-2-Acetolactate + NADPH + H+ (R04439, EC 1.1.1.86). Catalysed by ketol-acid reductoisomerase: DVR09_09210.
(4) (R)-2,3-Dihydroxy-3-methylbutanoate => 3-Methyl-2-oxobutanoic acid. (R)-2,3-Dihydroxy-3-methylbutanoate <=> 3-Methyl-2-oxobutanoic acid + H2O (R04441, EC 4.2.1.9). Catalysed by dihydroxy-acid dehydratase: DVR09_10505.
(5) 3-Methyl-2-oxobutanoic acid <=> L-Valine. L-Valine + 2-Oxoglutarate <=> 3-Methyl-2-oxobutanoic acid + L-Glutamate (R01214, EC 2.6.1.42). Catalysed by branched-chain amino acid aminotransferase: DVR09_08210.
(6) New starting compound: 2-Oxobutanoate => (S)-2-Aceto-2-hydroxybutanoate. Pyruvate + 2-Oxobutanoate <=> (S)-2-Aceto-2-hydroxybutanoate + CO2 (R08648, EC 2.2.1.6). Catalysed by acetolactate synthase I/II/III large subunit: DVR09_07860, ilvB; acetolactate synthase I/III small subunit: DVR09_09215.
(7) (S)-2-Aceto-2-hydroxybutanoate <=> (R)-3-Hydroxy-3-methyl-2-oxopentanoate (R05069, EC 1.1.1.86). Catalysed by ketol-acid reductoisomerase: DVR09_09210.
(8) (R)-3-Hydroxy-3-methyl-2-oxopentanoate => (R)-2,3-Dihydroxy-3-methylpentanoate. (R)-2,3-Dihydroxy-3-methylpentanoate + NADP+ <=> (R)-3-Hydroxy-3-methyl-2-oxopentanoate + NADPH + H+ (R05068, EC 1.1.1.86). Catalysed by ketol-acid reductoisomerase: DVR09_09210.
(9) (R)-2,3-Dihydroxy-3-methylpentanoate => (S)-3-Methyl-2-oxopentanoic acid. (R)-2,3-Dihydroxy-3-methylpentanoate <=> (S)-3-Methyl-2-oxopentanoic acid + H2O (R05070, EC 4.2.1.9). Catalysed by dihydroxy-acid dehydratase: DVR09_10505.
(10) (S)-3-Methyl-2-oxopentanoic acid <=> L-Isoleucine. L-Isoleucine + 2-Oxoglutarate <=> (S)-3-Methyl-2-oxopentanoic acid + L-Glutamate (R02199, EC 2.6.1.42). Catalysed by branched-chain amino acid aminotransferase: DVR09_08210.

Reaction sequence 2:
(1) Oxaloacetate + Acetyl-CoA => Citrate. Citrate + CoA <=> Acetyl-CoA + H2O + Oxaloacetate (R00351, EC 2.3.3.1). Catalysed by citrate synthase: DVR09_10175.
(2) Citrate => Isocitrate. Citrate <=> cis-Aconitate + H2O (R01325, EC 4.2.1.3). Catalysed by aconitate hydratase A / 2-methylisocitrate dehydratase: acnA (DVR09_04230). Then: Isocitrate <=> cis-Aconitate + H2O (R01900, EC 4.2.1.3). Catalysed by aconitate hydratase A / 2-methylisocitrate dehydratase: acnA. Alternatively: Citrate <=> Isocitrate (R01324, EC 4.2.1.3). Catalysed by aconitate hydratase A / 2-methylisocitrate dehydratase: acnA.
(3) Isocitrate => 2-Oxoglutarate. Isocitrate + NADP+ <=> Oxalosuccinate + NADPH + H+ (R01899, EC 1.1.1.42). Catalysed by isocitrate dehydrogenase: DVR09_11420. Then: Oxalosuccinate <=> 2-Oxoglutarate + CO2 (R00268, EC 1.1.1.42). Catalysed by isocitrate dehydrogenase: DVR09_11420. Alternatively: Isocitrate + NADP+ <=> 2-Oxoglutarate + CO2 + NADPH + H+ (R00267, EC 1.1.1.42). Catalysed by isocitrate dehydrogenase: DVR09_11420.

Reaction sequence 3:
(1) L-Glutamate => N-Acetyl-L-glutamate. Acetyl-CoA + L-Glutamate <=> CoA + N-Acetyl-L-glutamate (R00259, EC 2.3.1.1). Catalysed by glutamate N-acetyltransferase / amino-acid N-acetyltransferase: DVR09_08730.
(2) N-Acetyl-L-glutamate => N-Acetyl-L-glutamate 5-phosphate. ATP + N-Acetyl-L-glutamate <=> ADP + N-Acetyl-L-glutamate 5-phosphate (R02649, EC 2.7.2.8). Catalysed by acetylglutamate kinase: argB (DVR09_01235).
(3) N-Acetyl-L-glutamate 5-phosphate => N-Acetyl-L-glutamate 5-semialdehyde. N-Acetyl-L-glutamate 5-semialdehyde + Orthophosphate + NADP+ <=> N-Acetyl-L-glutamate 5-phosphate + NADPH + H+ (R03443, EC 1.2.1.38). Catalysed by N-acetyl-gamma-glutamyl-phosphate reductase: argC (DVR09_06210).
(4) N-Acetyl-L-glutamate 5-semialdehyde => N-Acetylornithine. N-Acetylornithine + 2-Oxoglutarate <=> N-Acetyl-L-glutamate 5-semialdehyde + L-Glutamate (R02283, EC 2.6.1.11). Catalysed by acetylornithine/N-succinyldiaminopimelate aminotransferase: DVR09_03410.
(5) N-Acetylornithine => L-Ornithine. N-Acetylornithine + L-Glutamate <=> L-Ornithine + N-Acetyl-L-glutamate (R02282, EC 2.3.1.35). Catalysed by glutamate N-acetyltransferase / amino-acid N-acetyltransferase: DVR09_08730.

Reaction sequence 4:
(1) 3-Methyl-2-oxobutanoic acid + Acetyl-CoA => alpha-Isopropylmalate. alpha-Isopropylmalate + CoA <=> Acetyl-CoA + 3-Methyl-2-oxobutanoic acid + H2O (R01213, EC 2.3.3.13). Catalysed by 2-isopropylmalate synthase: leuA (DVR09_09180).
(2) alpha-Isopropylmalate => (2R,3S)-3-Isopropylmalate. alpha-Isopropylmalate <=> 2-Isopropylmaleate + H2O (R03968, EC 4.2.1.33). Catalysed by 3-isopropylmalate/(R)-2-methylmalate dehydratase large subunit: leuC (DVR09_13325); 3-isopropylmalate/(R)-2-methylmalate dehydratase small subunit: leuD (DVR09_13340). Then: (2R,3S)-3-Isopropylmalate <=> 2-Isopropylmaleate + H2O (R04001, EC 4.2.1.33). Catalysed by 3-isopropylmalate/(R)-2-methylmalate dehydratase large subunit: leuC; 3-isopropylmalate/(R)-2-methylmalate dehydratase small subunit: leuD.
(3) (2R,3S)-3-Isopropylmalate => 4-Methyl-2-oxopentanoate. (2R,3S)-3-Isopropylmalate + NAD+ <=> (2S)-2-Isopropyl-3-oxosuccinate + NADH + H+ (R04426, EC 1.1.1.85). Catalysed by 3-isopropylmalate dehydrogenase: leuB (DVR09_12025). Then: 4-Methyl-2-oxopentanoate + CO2 <=> (2S)-2-Isopropyl-3-oxosuccinate (R01652). Non-enzymatic.

Reaction sequence 5 (genes listed for only part of it):
(1) Pyruvate => (R)-2-Methylmalate. Reaction R07399.
(2) (R)-2-Methylmalate => 2-Methylmaleate. (R)-2-Methylmalate <=> 2-Methylmaleate + H2O (R03896, EC 4.2.1.35). Catalysed by 3-isopropylmalate/(R)-2-methylmalate dehydratase large subunit: leuC; 3-isopropylmalate/(R)-2-methylmalate dehydratase small subunit: leuD.
(3) 2-Methylmaleate => D-erythro-3-Methylmalate. 2-Methylmaleate + H2O <=> D-erythro-3-Methylmalate (R03898, EC 4.2.1.35). Catalysed by 3-isopropylmalate/(R)-2-methylmalate dehydratase large subunit: leuC; 3-isopropylmalate/(R)-2-methylmalate dehydratase small subunit: leuD.
(4) D-erythro-3-Methylmalate => 2-Oxobutanoate. 2-Oxobutanoate + CO2 + NADH + H+ <=> D-erythro-3-Methylmalate + NAD+ (R00994, EC 1.1.1.85). Catalysed by 3-isopropylmalate dehydrogenase: leuB.

Further reactions:
  L-Aspartate => 4-Phospho-L-aspartate. ATP + L-Aspartate <=> ADP + 4-Phospho-L-aspartate (R00480, EC 2.7.2.4). Catalysed by aspartate kinase: DVR09_00765.
  4-Phospho-L-aspartate => L-Aspartate 4-semialdehyde. L-Aspartate 4-semialdehyde + Orthophosphate + NADP+ <=> 4-Phospho-L-aspartate + NADPH + H+ (R02291, EC 1.2.1.11). Catalysed by aspartate-semialdehyde dehydrogenase: DVR09_11015.
  2-Oxoglutarate => Succinyl-CoA. 2 Reduced ferredoxin + Succinyl-CoA + CO2 + 2 H+ <=> 2 Oxidized ferredoxin + 2-Oxoglutarate + CoA (R01197, EC 1.2.7.11, 1.2.7.3). Catalysed by 2-oxoglutarate/2-oxoacid ferredoxin oxidoreductase subunit alpha: DVR09_10635; 2-oxoglutarate/2-oxoacid ferredoxin oxidoreductase subunit beta: DVR09_10630.
  2-Oxoglutarate => Succinyl-CoA. 2-Oxoglutarate + CoA + NAD+ <=> Succinyl-CoA + CO2 + NADH + H+ (R08549, EC 1.2.1.105). Catalysed by dihydrolipoyl dehydrogenase: lpdA (DVR09_09860), lpdA (DVR09_11710); 2-oxoglutarate dehydrogenase E2 component (dihydrolipoamide succinyltransferase): DVR09_11700.
  2-Oxoadipate => Glutaryl-CoA. 2-Oxoadipate + CoA + NAD+ <=> Glutaryl-CoA + CO2 + NADH + H+ (R01933, EC 1.2.1.-). Catalysed by dihydrolipoyl dehydrogenase: lpdA; 2-oxoglutarate dehydrogenase E2 component (dihydrolipoamide succinyltransferase): DVR09_11700.
  Pyruvate => Acetyl-CoA. Pyruvate + CoA + NAD+ <=> Acetyl-CoA + CO2 + NADH + H+ (R00209, EC 1.2.1.104). Catalysed by pyruvate dehydrogenase E1 component subunit alpha: pdhA (DVR09_10050); pyruvate dehydrogenase E1 component subunit beta: DVR09_10045; pyruvate dehydrogenase E1 component: DVR09_00580; dihydrolipoyl dehydrogenase: lpdA; pyruvate dehydrogenase E2 component (dihydrolipoyllysine-residue acetyltransferase): DVR09_00585, DVR09_09840.
  Pyruvate => Acetyl-CoA. 2 Reduced ferredoxin + Acetyl-CoA + CO2 + 2 H+ <=> 2 Oxidized ferredoxin + Pyruvate + CoA (R01196, EC 1.2.7.11). Catalysed by 2-oxoglutarate/2-oxoacid ferredoxin oxidoreductase subunit alpha: DVR09_10635; 2-oxoglutarate/2-oxoacid ferredoxin oxidoreductase subunit beta: DVR09_10630.
  3-Methyl-2-oxobutanoic acid => 2-Methylpropanoyl-CoA. 3-Methyl-2-oxobutanoic acid + CoA + NAD+ <=> 2-Methylpropanoyl-CoA + CO2 + NADH + H+ (R01210, EC 1.2.1.25). Catalysed by 2-oxoisovalerate dehydrogenase E1 component subunit alpha: DVR09_08860; 2-oxoisovalerate dehydrogenase E1 component subunit beta: DVR09_08865; dihydrolipoyl dehydrogenase: lpdA; 2-oxoisovalerate dehydrogenase E2 component (dihydrolipoyl transacylase): DVR09_08870.
  2-Oxobutanoate <=> (S)-2-Aminobutanoate. (S)-2-Aminobutanoate + 2-Oxoglutarate <=> 2-Oxobutanoate + L-Glutamate (R10991, EC 2.6.1.42). Catalysed by branched-chain amino acid aminotransferase: DVR09_08210.
  (S)-3-Methyl-2-oxopentanoic acid => (S)-2-Methylbutanoyl-CoA. (S)-3-Methyl-2-oxopentanoic acid + CoA + NAD+ <=> (S)-2-Methylbutanoyl-CoA + CO2 + NADH + H+ (R03171, EC 1.2.1.25). Catalysed by 2-oxoisovalerate dehydrogenase E1 component subunit alpha: DVR09_08860; 2-oxoisovalerate dehydrogenase E1 component subunit beta: DVR09_08865; dihydrolipoyl dehydrogenase: lpdA; 2-oxoisovalerate dehydrogenase E2 component (dihydrolipoyl transacylase): DVR09_08870.
  alpha-Isopropylmalate => (2R,3S)-3-Isopropylmalate. (2R,3S)-3-Isopropylmalate <=> alpha-Isopropylmalate (R10170, EC 4.2.1.33). Catalysed by 3-isopropylmalate/(R)-2-methylmalate dehydratase large subunit: leuC; 3-isopropylmalate/(R)-2-methylmalate dehydratase small subunit: leuD.
  (2R,3S)-3-Isopropylmalate => 4-Methyl-2-oxopentanoate. (2R,3S)-3-Isopropylmalate + NAD+ <=> 4-Methyl-2-oxopentanoate + CO2 + NADH + H+ (R10052, EC 1.1.1.85). Catalysed by 3-isopropylmalate dehydrogenase: leuB.
  4-Methyl-2-oxopentanoate <=> L-Leucine. L-Leucine + 2-Oxoglutarate <=> 4-Methyl-2-oxopentanoate + L-Glutamate (R01090, EC 2.6.1.42). Catalysed by branched-chain amino acid aminotransferase: DVR09_08210.
  4-Methyl-2-oxopentanoate => 3-Methylbutanoyl-CoA. 4-Methyl-2-oxopentanoate + CoA + NAD+ <=> 3-Methylbutanoyl-CoA + CO2 + NADH + H+ (R01651, EC 1.2.1.25). Catalysed by 2-oxoisovalerate dehydrogenase E1 component subunit alpha: DVR09_08860; 2-oxoisovalerate dehydrogenase E1 component subunit beta: DVR09_08865; dihydrolipoyl dehydrogenase: lpdA; 2-oxoisovalerate dehydrogenase E2 component (dihydrolipoyl transacylase): DVR09_08870.
  2-(2'-Methylthio)ethylmalic acid <=> 3-(2'-Methylthio)ethylmalic acid (R08620, EC 4.2.1.170). Catalysed by 3-isopropylmalate/(R)-2-methylmalate dehydratase large subunit: leuC.
  Links 2-Oxo-5-methylthiopentanoic acid and Homomethionine. 2-Oxo-5-methylthiopentanoic acid + L-Amino acid <=> Homomethionine + 2-Oxo acid (R08622, EC 2.6.1.-). Catalysed by branched-chain amino acid aminotransferase: DVR09_08210.
  2-(3'-Methylthio)propylmalic acid <=> 3-(3'-Methylthio)propylmalic acid (R08624, EC 4.2.1.170). Catalysed by 3-isopropylmalate/(R)-2-methylmalate dehydratase large subunit: leuC.
  Links 2-Oxo-6-methylthiohexanoic acid and Dihomomethionine. 2-Oxo-6-methylthiohexanoic acid + L-Amino acid <=> Dihomomethionine + 2-Oxo acid (R08626, EC 2.6.1.-). Catalysed by branched-chain amino acid aminotransferase: DVR09_08210.
  2-(4'-Methylthio)butylmalic acid <=> 3-(4'-Methylthio)butylmalic acid (R08628, EC 4.2.1.170). Catalysed by 3-isopropylmalate/(R)-2-methylmalate dehydratase large subunit: leuC.
  2-(5'-Methylthio)pentylmalic acid <=> 3-(5'-Methylthio)pentylmalic acid (R08634, EC 4.2.1.170). Catalysed by 3-isopropylmalate/(R)-2-methylmalate dehydratase large subunit: leuC.
  2-(6'-Methylthio)hexylmalic acid <=> 3-(6'-Methylthio)hexylmalic acid (R08641, EC 4.2.1.170). Catalysed by 3-isopropylmalate/(R)-2-methylmalate dehydratase large subunit: leuC.
  2-(7'-Methylthio)heptylmalic acid <=> 3-(7'-Methylthio)heptylmalic acid (R08645, EC 4.2.1.170). Catalysed by 3-isopropylmalate/(R)-2-methylmalate dehydratase large subunit: leuC.

The pathway described above: 2-Oxocarboxylic acid metabolism - Erythrobacter aureus
KEGG pathway err01210
Class: Pathway map

Modules complete in this genome:
  Valine/isoleucine biosynthesis, pyruvate => valine / 2-oxobutanoate => isoleucine (M00019)
  Ornithine biosynthesis, glutamate => ornithine (M00028)
  Citrate cycle, first carbon oxidation, oxaloacetate => 2-oxoglutarate (M00010)
  Citrate cycle, second carbon oxidation, 2-oxoglutarate => oxaloacetate (M00011)
  Leucine biosynthesis, 2-oxoisovalerate => 2-oxoisocaproate (M00432)
  Pyruvate oxidation, pyruvate => acetyl-CoA (M00307)
